FuH2_transposed_filled_constrained (YahyaFarooqi/AntiGEM): Nucleotide Salvage Pathway
Organism: Bacillus subtilis subsp. subtilis str. 168
23 reactions and 18 genes.
The model file names no subsystems; reactions are grouped by the subsystem or pathway that their identifiers have in BiGG, VMH, KEGG or MetaCyc, so a group may be only a fragment of its pathway.

- AMP + ATP -> 2 ADP in the cytosol. Adenylate kinase (EC 2.7.4.3), encoded by adk [BSU01370].
- ATP + Cytidine -> ADP + CMP + H+ in the cytosol. ATP:cytidine 5'-phosphotransferase (EC 2.7.1.48, 2.7.1.213), encoded by udk [BSU27330].
- ATP + CMP -> ADP + CDP in the cytosol. Cytidylate kinase (CMP) (EC 2.7.4.25, 2.7.4.14), encoded by cmk [BSU22890].
- ATP + CDP -> ADP + CTP in the cytosol. Nucleoside-diphosphate kinase (ATP:CDP) (EC 2.7.4.6), encoded by ndk [BSU22730].
- CDP + Reduced thioredoxin -> DCDP + H2O + Oxidized thioredoxin in the cytosol. Ribonucleoside-diphosphate reductase (CDP) (EC 1.17.4.1), encoded by nrdE [BSU17380] and nrdF [BSU17390] and nrdI [BSU17370].
- ATP + DCDP -> ADP + DCTP in the cytosol. Nucleoside-diphosphate kinase (ATP:dCDP) (EC 2.7.4.6), encoded by ndk [BSU22730].
- ATP + DGMP -> ADP + DGDP in the cytosol. Deoxyguanylate kinase (dGMP:ATP) (EC 2.7.4.13, 2.7.4.12, 2.7.4.8), encoded by gmk [BSU15680].
- ATP + DGDP -> ADP + DGTP in the cytosol. Nucleoside-diphosphate kinase (ATP:dGDP) (EC 2.7.4.6), encoded by ndk [BSU22730].
- ATP + GMP -> ADP + GDP in the cytosol. Guanylate kinase (GMP:ATP) (EC 2.7.4.8), encoded by gmk [BSU15680].
- GMP + Diphosphate -> Guanine + 5-Phospho-alpha-D-ribose 1-diphosphate in the cytosol. Guanine phosphoribosyltransferase (EC 2.4.2.8, 2.4.2.7, 2.4.2.22), encoded by hprT [BSU00680].
- 2-Deoxy-D-ribose 1-phosphate + Guanine -> Deoxyguanosine + Phosphate in the cytosol. Purine-nucleoside phosphorylase (Deoxyguanosine) (EC 2.4.2.1, 2.4.2.4), encoded by deoD [BSU19630] or pupG [BSU23490].
- ATP + GDP -> ADP + GTP in the cytosol. Nucleoside-diphosphate kinase (ATP:GDP) (EC 2.7.4.6), encoded by ndk [BSU22730].
- ATP + UDP -> ADP + UTP in the cytosol. Nucleoside-diphosphate kinase (ATP:UDP) (EC 2.7.4.6), encoded by ndk [BSU22730].
- ATP + H+ + Nicotinate D-ribonucleotide -> Deamino-NAD+ + Diphosphate in the cytosol. Nicotinate-nucleotide adenylyltransferase (EC 2.7.7.18, 2.7.7.1), encoded by nadD [BSU25640].
- Reduced thioredoxin + UDP -> DUDP + H2O + Oxidized thioredoxin in the cytosol. Ribonucleoside-diphosphate reductase (UDP) (EC 1.17.4.1), encoded by nrdE [BSU17380] and nrdF [BSU17390] and nrdI [BSU17370].
- DUMP + 5,10-Methylenetetrahydrofolate -> 7,8-Dihydrofolate + DTMP in the cytosol. Thymidylate synthase (EC 2.1.1.45), encoded by thyA [BSU17680] or thyB [BSU21820].
- ATP + DTMP -> ADP + DTDP in the cytosol. DTMP kinase (EC 2.7.4.13, 2.7.4.12, 2.7.4.9), encoded by tmk [BSU00280].
- ATP + DTDP -> ADP + DTTP in the cytosol. Nucleoside-diphosphate kinase (ATP:dTDP) (EC 2.7.4.6), encoded by ndk [BSU22730].
- DTMP + H2O -> Phosphate + Thymidine in the cytosol. 5'-nucleotidase (dTMP) (EC 3.1.3.35, 3.1.3.89, 3.1.3.5), encoded by yfkN [BSU07840].
- Phosphate + Thymidine -> 2-Deoxy-D-ribose 1-phosphate + Thymine in the cytosol. Thymidine phosphorylase (EC 2.4.2.4, 2.4.2.2), encoded by pdp [BSU39400].
- ATP + UMP -> ADP + UDP in the cytosol. UMP kinase (EC 2.7.4.4, 2.7.4.22, 2.7.4.14), encoded by cmk [BSU22890] or pyrH [BSU16510].
- Deoxyadenosine + Phosphate -> 2-Deoxy-D-ribose 1-phosphate + Adenine in the cytosol. Purine-nucleoside phosphorylase (Deoxyadenosine) (EC 2.4.2.1), encoded by deoD [BSU19630] or pupG [BSU23490]. Closed in the default model.
- ADP + Reduced thioredoxin -> DADP + H2O + Oxidized thioredoxin in the cytosol. Ribonucleoside-diphosphate reductase (ADP) (EC 1.17.4.1), encoded by nrdE [BSU17380] and nrdF [BSU17390] and nrdI [BSU17370].